AGORA2 Escherichia coli O127 H6 str E2348 69: Exchange/demand reaction
Organism: Escherichia coli O127 H6 str E2348 69
567 reactions and 105 genes.

1. Demand for ATP, Cytosolic
   ATP + H2O => ADP + H+ + phosphate  (cytosol)

2. DNA replication
   => DNA replication  (cytosol)
   Genes: E2348C_RS02840 and unknown genes and (E2348C_RS05240 or E2348C_RS23595 or E2348C_RS03550 or E2348C_RS13625) and unknown gene and E2348C_RS07785 and E2348C_RS21510 and E2348C_RS17850 and E2348C_RS13945 and E2348C_RS02125 and E2348C_RS22070 and E2348C_RS21495 and E2348C_RS06350 and E2348C_RS18030 and E2348C_RS17780 and E2348C_RS22770 and E2348C_RS12735 and unknown genes and E2348C_RS21505 and E2348C_RS00975

3. Protein biosynthesis
   => Protein biosynthesis  (cytosol)
   Genes: E2348C_RS19110 and E2348C_RS20835 and E2348C_RS21515 and E2348C_RS19200 and E2348C_RS09220 and E2348C_RS19235 and E2348C_RS13880 and E2348C_RS19225 and E2348C_RS09860 and E2348C_RS18775 and E2348C_RS19125 and E2348C_RS23085 and E2348C_RS15530 and E2348C_RS19230 and (E2348C_RS01330 or E2348C_RS19135) and E2348C_RS19145 and E2348C_RS19175 and E2348C_RS19165 and E2348C_RS04730 and E2348C_RS18025 and E2348C_RS18490 and E2348C_RS15545 and E2348C_RS19280 and E2348C_RS19155 and E2348C_RS19240 and E2348C_RS20455 and E2348C_RS19150 and E2348C_RS00130 and E2348C_RS23090 and E2348C_RS02850 and unknown gene and E2348C_RS18595 and E2348C_RS19180 and E2348C_RS00115 and E2348C_RS19245 and E2348C_RS00900 and E2348C_RS14990 and E2348C_RS19215 and E2348C_RS24365 and E2348C_RS20460 and E2348C_RS19220 and E2348C_RS24665 and E2348C_RS09850 and E2348C_RS19130 and E2348C_RS19285 and E2348C_RS19170 and E2348C_RS24350 and E2348C_RS00995 and E2348C_RS09845 and E2348C_RS04905 and unknown gene and E2348C_RS12100 and E2348C_RS23095 and E2348C_RS19185 and unknown gene and E2348C_RS19190 and E2348C_RS20830 and E2348C_RS24360 and E2348C_RS19075 and E2348C_RS19205 and E2348C_RS19160 and E2348C_RS18780 and unknown gene and E2348C_RS02405 and E2348C_RS19120 and E2348C_RS15875 and E2348C_RS09865 and E2348C_RS09875 and E2348C_RS10645 and E2348C_RS19195 and E2348C_RS19475 and E2348C_RS18590 and E2348C_RS06300 and E2348C_RS10695 and E2348C_RS19210 and (E2348C_RS01335 or E2348C_RS22775) and (E2348C_RS16865 or E2348C_RS23985)

4. RNA transcription
   => RNA transcription  (cytosol)
   Genes: E2348C_RS15235 and E2348C_RS23100 and unknown gene and E2348C_RS19115 and E2348C_RS17980 and E2348C_RS23105 and E2348C_RS18035 and E2348C_RS21520 and E2348C_RS15535 and unknown gene and E2348C_RS13195 and unknown gene and E2348C_RS18510

Boundary reactions, cytosol, leaves the system: 4-Hydroxy-benzyl alcohol; 5-deoxyribose; 5-Methylthio-D-ribose; S-Adenosyl-4-methylthio-2-oxobutanoate; glycolaldehyde; Hydroquinone; Sodium; Biotin; 5-Deoxyadenosine; glycine betaine; KDO(2)-lipid IV(A) with laurate; [ThiS protein].

Boundary reactions, cytosol, both ways: 4,5-dihydroxy-2,3-pentanedione; Produced biomass; Peptidoglycan polymer (n-1 subunits); 5,6-Dimethylbenzimidazole; Sulfur; Thiocarboxy-[ThiS protein].

Boundary reactions, extracellular space, both ways: 1,5-Diaminopentane; 1-hydroxy S-ibuprofen; 1-hydroxy S-ibuprofen-glucuronide; 1-OH-midazolam-glucuronide; 1-OH-midazolam; 2-Dehydro-3-deoxy-D-gluconate; 2-Demethylmenaquinone 8; 2-hydroxy-atorvastatin-acid / ortho-hydroxy-atorvastatin acid; 2-hydroxy-atorvastatin-acyl-glucuronide; 2-hydroxy-atorvastatin-lactone / ortho-hydroxy-atorvastatin lactone; 2-hydroxy-atorvastatin-lactone-glucuronide; 2-hydroxy-S-ibuprofen; 2-hydroxy S-ibuprofen-glucuronide; 2-Hydroxyphenylacetate; 2-Oxobutanoate; 2-Hydroxycarbamazepine; 2-Hydroxy Carbamazepine Glucuronide; 2-Hydroxymetronidazole; 2-Hydroxymetronidazole Glucuronide; 3-hydroxy S-ibuprofen; 3-hydroxy S-ibuprofen-glucuronide; 3-methoxy-acetaminophen; 3-Hydroxycarbamazepine; 3-Hydroxy Carbamazepine Glucuronide; 3-Hydroxydesloratadine; 3-Hydroxydesloratadine Glucuronide; 3-Hydroxy N-Desethylamiodarone (3-Hydroxy_MDEA) (M8); 3-Hydroxy N-Desethylamiodarone Glucuronide (3-Hydroxy_MDEA_Glc) (M15); 3-Hydroxymorphinan; 3-Hydroxymorphinan O-Glucuronide; 4-Aminobutanoate; 4-Aminobenzoate; 4-Dehydroxytempol; 4-Dehydroxytempol 1-O-Glucuronide; 4-OH-midazolam-glucuronide; 4-Hydroxydiclofenac; 4-Hydroxydiclofenac Glucuronide; 4-Hydroxybenzyl Ketoprofen; 4-Hydroxybenzyl Ketoprofen Glucuronide; 4-Hydroxy Levamisole (M1); 4-Hydroxy Levamisole Glucuronide; 4-Hydroxymethamphetamine; 4-Hydroxymethamphetamine Glucuronide; 4-Hydroxypropanolol; 4-Hydroxypropranolol Glucuronide; 4-Hydroxytriazolam; 4-Hydroxy Triazolam Glucuronide; 4-Hydroxyvoriconazole; 4-Hydroxyvoriconazole Glucuronide; 4-OH-midazolam; 5-Aminosalicylic Acid (Mesalamine); 5-Fluorouracil; 5-Methylthioadenosine; 5-Methyltetrahydrofolate; 5-Hydroxy-Sulfapyridine; 5-Hydroxy-Sulfapyridine-O-Glucuronide; 5-hydroxy-fluvastatin; 5-hydroxy-fluvastatin-glucuronide; 6-beta-OH-gliclazide; 6-beta-OH-gliclazide-glucuronide; 6-hydroxy-fluvastatin; 6-hydroxy-fluvastatin-glucuronide; 7-beta-OH-gliclazide; 7-beta-OH-gliclazide-glucuronide; 7-Dehydrochenodeoxycholate; 3alpha,12alpha-Dihydroxy-7-oxo-5beta-cholanate; 7-hydroxy-Efavirenz; 7-hydroxy-Efavirenz Glucuronide; 8,14-Dihydroxyefavirenz; 8,14-Dihydroxyefavirenz Glucuronide; 8-hydroxy-Efavirenz; 8-hydroxy-Efavirenz Glucuronide; chenodeoxycholate; L-cysteate(1-); N-Hydroxylated Phenacetin; N-Hydroxylated Phenacetin Glucuronide; R-6-Hydroxywarfarin; R-6-Hydroxywarfarin Glucuronate; R-7-Hydroxywarfarin; R-7-Hydroxy Warfarin Glucuronate; R-8-Hydroxywarfarin; R-8-Hydroxywarfarin Glucuronate; S-4-Hydroxywarfarin; S-4-Hydroxywarfarin Glucuronate; S-6-Hydroxywarfarin; S-6-Hydroxywarfarin Glucuronate; Acetate; N-Acetyl-5-Aminosalicylic Acid; Acetyl 4-Aminobenzoylglycine; Acetyl 4-Aminobenzoylglycine Glucuronide; Acetoacetate; Acetaldehyde; N-acetyl-D-glucosamine; N-Acetylisoniazid; acetaminophen/ paracetamol; Acetaminophen Glucuronide; Acetaminophen glucuronide; Adenosine; Adenosylcobalamin; 2-Oxoglutarate; D-alanine; L-alanine; L-alanyl-L-aspartate; L-alanyl-L-glutamine; L-alanyl-L-glutamate; L-alanylglycine; L-alanyl-L-histidine; L-alanyl-L-leucine; L-alanyl-L-threonine; Allantoin; 4-Hydroxyalprazolam; 4-Hydroxyalprazolam Glucuronide; Alpha-Hydroxyalprazolam; Alpha-Hydroxyalprazolam Glucuronide; Desmethylalfentanil (AM14); Desmethylalfentanil Glucuronide (AM14 Glucuronide); AM1c (cyclosporine); AM1c-glucuronide (cyclosporine); N-(4-Hydroxyphenyl)Propanamide (AM5); N-(4-Hydroxyphenyl)Propanamide Glucuronide (AM5 Glucuronide); Desmethylnoralfentanil (AM6); Desmethylnoralfentanil Glucuronide (AM6 Glucuronide); Amiodarone; Carboxylamiodarone (M12); Carboxylamiodarone Glucuronide (M19); Amiodarone Glucuronide (M16); 4-Aminobenzoylglycine; 4-Aminobenzoylglycine Glucuronide; Oxidation Product Of M3 M6; Amantadine M6 Glucuronide; L-arabinose; Arbutin; L-arginine; L-asparagine; L-aspartate; atorvastatin-acid; atorvastatin-acyl-glucuronide / G2; atorvastatin-ether-glucuronide -G1; atorvastatin-lactone; atorvastatin-lactone-ether-glucuronide / G3; (Bis-(P-Hydroxyphenyl)-Pyridyl-2-Methane; Bis-(P-Hydroxy-Phenyl)-Pyridyl-2-Methane Glucuronide; BILR 355; BILR M10; BILR M12; BILR M14; BILR M15; BILR M16; BILR M7; Bosentan.

Boundary reactions, extracellular space, both ways: Bosentan Glucuronide; Biotin; Butyrate; butanesulfonate; benzoate; Benzoic Acid Glucuronide; Benzamide; calcium(2+); S-carboxy ibuprofen; S-carboxy ibuprofen glucuronide; Cob(I)alamin; Cob(II)alamin; Carbamazepine; Carbamazepine Glucuronide; Cadmium; CD6168; CD6168 Glucuronide; L-cysteinylglycine; Chloramphenicol; Chloramphenicol 3-Glucuronide; Choline; Cholate; Citrate; Chloride; Celecoxib; Carboxycelecoxib; Carboxycelecoxib Glucuronide; Celecoxib Glucuronide; Clopidogrel Carboxylic Acid; Clopidogrel Acyl-Beta-D-Glucuronide; Carbon dioxide; Co2+; L-Carnitine; cerivastatin-M1; cerivastatin-M23; cytosine; crotonobetaine; Cu2+; cerivastatin-M1-glucuronide; cerivastatin-M23-glucuronide; Cytidine; Deaminated Amiodarone (M5); Deaminated Amiodarone Glucuronide (M14); 2-deoxyadenosine; Diclofenac; Diclofenac Acyl Glucuronide; Deoxycytidine; laurate; Di-N-Desethylamiodarone (DDEA); Di-N-Desethylamiodarone Glucuronide Conjugate (DDEA_Glc); Desmethylastemizole; Desmethylastemozole Glucuronide; Gemcitabine; 2,2-Difluorodeoxyuridine; Deoxyguanosine; 5,6-Dihydro-5-fluorouracil; Digoxin; Digoxin 16-Glucuronide; Deoxyinosine; Deleobuvir; Deleobuvir Glucuronide; Dimethylamine; Dimethyl sulfide; Dimethyl sulfoxide; 5-O-Desmethyl Donepezil; 6-O-Desmethyldonepezil; Donepezil Metabolite M11; Donepezil Metabolite M12; Donepezil Metabolite M13; Donepezil Metabolite M14; Donepezil Metabolite M9; Etravarine Dihydroxylated (M4, M5, M6); Etravarine Dihydroxylated Glucuronide; Dihydroxyvoriconazole; Dihydroxyvoriconazole Glucuronide; 2-deoxy-D-ribose; Deoxyuridine; Dextrorphan; Dextrorphan O-Glucuronide; Efavirenz; Efavirenz Glucuronide; Eltrombopag; Eltrombopag Glucuronide (M2); Eltrombopag M3 (Glucuronide Conjugate); Eltrombopag M4 (Glucuronide Conjugate); Estradiol c; 17beta-estradiol 3-glucosiduronic acid; Estriol c; 16-Glucuronide-estriol; Estrone cytosol; estrone 3-glucosiduronic acid; Ethanolamine; ethanesulfonate; Ethanol; Ezetimibe; Ezetimibe Glucuronide; formaldehyde; 5-Fluorocytosine; Fe2+; Fe3+; Ferrichrome; Folate; Formate; D-Fructose; D-Fructuronate; L-Fucose 1-phosphate; Fumarate; fluvastatin; fluvstatin-glucuronide; des-isopropyl-dihydro-fluvastatin-tetranor; des-isopropyl-dihydro-fluvastatin-tetranor-glucuronide; D-Glucose 6-phosphate; D-Galactose; D-Galactarate; D-Galactonate; galactitol; D-Galacturonate; D-Glucosamine; gamma-butyrobetaine; glucuronide-conjugate of 3-methoxy-acetaminophen; D-glucose; D-gluconate; D-glucarate(2-); D-glucuronate; L-glutamine; Galantamine; Galantamine Glucuronide; L-glutamate; Glycine; Glycyl-L-asparagine; Glycyl-L-aspartate; glycine betaine; Glycerol; Glycerol 3-phosphate; glycolate; Gly-Cys; Glycyl-L-glutamine; Glycyl-L-glutamate; Glycylleucine; Glycyl-L-methionine; Glycylphenylalanine; Glycylproline; Glycyl-L-tyrosine; Gemfibrozil; Gemfibrozil 1-O-Beta-Glucuronide; Gemfibrozil M1 (4-Ring Hydroxylated Metabolite); Gemfibrozil M2 (Benzyl Alcohol Metabolite); Gemfibrozil M3 (Benzoic Acid Metabolite); M3 Glucuronide; M2 Glucuronide.

Boundary reactions, extracellular space, both ways: M1 Glucuronide; Guanosine; glucuronide-thiomethyl-acetaminophen conjugate; proton; Hydrogen; Water; Hydrogen sulfide; Hexadecanoate (n-C16:0); hexanesulfonate; Hg2+; L-histidine; Hesperetin; Hesperetin 3,7-Diglucuronide; Hesperetin 3-O-Glucuronide (Aglycone Of Hesperidin); Hesperetin 3-O-Sulfate; Hesperetin 3-O-Glucuronide 7-Sulfate; Hesperetin 7-O-Glucuronide (Aglycone Of Hesperidin); Hesperetin 7-O-Sulfate; Hesperetin 7-O-Glucuronide 3-Sulfate; Hypoxanthine; ibuprofen-S; ibuprofen acyl glucuronide; L-Idonate; L-isoleucine; Indomethacin; Indomethacin Glucuronide; indole-3-acetate; Indole; Inosine; Indinavir; Indanyl Glucuronide M1; Isethionic acid; Isoniazid; Isosorbide 5-Mononitrate; Isosorbide 5-Mononitrate 2-Beta-D-Glucuronide; potassium; Ketoprofen (2-(3-Benzoylphenyl)Propionic Acid); Ketoprofen Glucuronide; D-lactate; L-lactate; Lactulose; Lactose; L-leucine; Losartan-E3174/ losartan-M6; Losartan; Losartan-N1-glucuronide; Losartan-M4 (glucuronide derivative); Losartan-N2-glucuronide / Losartan-M7; L-lysine; L-malate; Maltose; Maltohexaose; maltotriose; D-Mannose; D-Mannose 6-phosphate; mannotriose (beta-1,4); Midazolam; Midazolam Glucuronide; Midazolam-Glucuronide; methanol; D-Methionine; L-methionine; L-methionyl-L-alanine; L-methionine-R-sulfoxide; L-Methionine Sulfoxide; magnesium; Misonidazole; Misonidazole Glucuronide; Mn2+; D-Mannitol; 3-(n-Morpholino)Propanesulfonic Acid; Menaquinone 7; Menaquinone 8; Morphine; Morphine 3-Glucuronide; Morphine 6-Glucuronide; methanesulfonate; Metronidazole; Metronidazole Beta-D-Glucuronide; Sodium; Nicotinate; Nicotinamide; Ammonium; NMN; Nitrite; Nitrate; Nisoldipine (M5); Nisoldipine (M5) Glucuronide; Norverapamil; Norverapamil Glucuronide; O2; octadecanoate (n-C18:0); O-Desmethylepigalantamine; O-Desmethylepigalantamine Glucuronide; O-Desmethylgalantamine; O-Desmethylgalantamine Glucuronide; Etravarine Monohydroxylated (M1, M2, M3); Etravarine Monohydroxylated Glucuronide (M7); P-Hydroxyphenobarbital; Phenobarbital O-Glucuronide; Ornithine; phenylacetate; Lead; p-Cresol; L-phenylalanine; Protoheme; p-hydroxyphenylpropionic acid; 3-(3-Hydroxyphenyl)Propionate Glucuronide; Phenacetin Glucuronide; hydrogenphosphate; Pimelate; (R)-Pantothenate; Propionate; Diphosphate; Phenylpropanoate; L-proline; Probenecid; Probenecid Acyl Beta-D-Glucuronide; Prontosil; Prontosil Glucuronide; Propranolol; Propranolol Glucuronide; Paroxetine Mi; Paroxetine Mii; Paroxetine Mii Glucuronide; Paroxetine Mi Glucuronide; Putrescine; pitavastatin; pitavastatin-glucuronide; pravastatin; pravastatin glucuronide; Pyridoxamine; Pyridoxal; Pyridoxine; R406; Lactam N-Glucuronide Of R406; R529; Glucuronide R529; R788 (Fostamatinib); Regorafenib; regorafenib-N-ß-glucuronide; Repaglinide; Repaglinide Acyl-Beta-D-Glucuronide; D-ribose; Riboflavin; L-Rhamnose; SKF 104557 (N-Despropyl Ropinirole); SKF 104557 Carbamyl Glucuronide; SKF 96990; SKF 96990 Glucuronide.

Boundary reactions, extracellular space, both ways: Hydroxy Ropinirole; SKF 89124 Glucuronide; rosuvastatin; rosuvastatin-glucuronide; Salicin; Sb-611855 (Intermediate Of M3); Sb_Y (Intermediate Of M4); D-glucitol; SCH 488128; SCH 57871; SCH 57871 Glucuronide; selenate; selenite; D-serine; L-serine; Nw 1689 (N-Dealkylated Safinamide); Nw 1689 Acyl Glucuronide; Sulfathiazole; Sulfathiazole Glucuronide; Siroheme; simvastatin-acyl-glucuronide; 2-Sulfamoylacetylphenol; 2-Sulfamoylacetylphenol Glucuronide; simvastatin dihydroxy acid form; SN-38; SN38 glucuronide; sulfate; Spermidine; Sulfinpyrazone; Sulfinpyrazone Glucuronide; Sulfinpyrazone Sulfone; Sulfinpyrazone Sulfone Glucuronide; Sitagliptin; Sitagliptin M3 (Ether Glucuronide Conjugate Of A Hydroxylated Derivative); Sitagliptin M4 (N-Carbomyl Glucuronide Conjugate); Succinate; Sucrose; sulfoacetate; D-Tagaturonate; N-(2-Methyl-3-Chlorophenyl)-Anthranilic Acid; Taurine; Troglitazone; Troglitazone Glucuronide; 5,6,7,8-Tetrahydrofolate; Thiamin; L-threonine; thiomethyl-sulphoxide-conjugate-acetaminophen; Thymidine; Tolfenamic Acid; Tolfenamic Acid 1A; Tolfenamic Acid 1B; Tolfenamic Acid 1X; Tolfenamic Acid 2; Tolfenamic Acid 2A; Tolfenamic Acid 3; Tolfenamic Acid 4; N-(2-Hydroxymethyl-3-Chlorophenyl)-Anthranilic Acid; N-(2-Hydroxymethyl-3-Chloro-4-Hydroxyphenyl)-Anthranilic Acid; N-(2-Formyl-3-Chlorophenyl) Anthranilic Acid; N-(2-Methyl-3- Chloro-4-Hydroxyphenyl)-Anthranilic Acid; Tolfenamic Acid M4A; N-(2-Methyl-3-Chloro-5-Hydroxyphenyl)-Anthranilic Acid; Tolfenamic Acid M5A; Tolfenamic Acid M5B; N-(2-Carboxy-3-Chlorophenyl)-Anthranilic Acid; N-(2-Methyl-3-Chloro-4-Metoxyphenyl)-Anthranilic Acid; Telmisartan; Telmisartan Glucuronide; trimethylamine; thiomethyl-conjugate-acetaminophen; Trimethylamine N-oxide; Tolcapone; Tolcapone N-Acetyl Amino Metabolite; Tolcapone N-Acetyl Amino Glucuronide; Tolcapone Amine Derivative; Tolcapone Amine Glucuronide; Tolcapone 3-Beta-D-Glucuronide; Tempol 1-O-Glucuronide And 4-O-Glucoside; Tempol 4-O-Glucoside; Tempol 4-O-Glucuronide; Tempol Hydroxylamine; Trehalose; L-tryptophan; thiomethyl-sulphoxide-acetaminophen-glucuronide; thiosulfate(2-); tetradecanoate (n-C14:0); L-tyrosine; uracil; Urea; Uridine; L-valine; Xanthine; xanthosine; aldehydo-D-xylose; Zinc.